Nucleotide metabolism - Candidatus Thiothrix anitrata
KEGG pathway tani01232
Organism: Candidatus Thiothrix anitrata (Prokaryotes > Bacteria > other Gammaproteobacteria > Thiothrix)
Projected from a reference pathway through KEGG orthologs, so not all of it need apply to this organism.
Class: Pathway map

Deoxyribonucleotide biosynthesis, ADP/GDP/CDP/UDP => dATP/dGTP/dCTP/dUTP (module M00053, complete in this genome):
1) ADP => dADP. dADP + Thioredoxin disulfide + H2O <=> Thioredoxin + ADP (R02017, EC 1.17.4.1). Catalysed by ribonucleoside-diphosphate reductase alpha chain: J8380_06010; ribonucleoside-diphosphate reductase beta chain: J8380_06025.
2) dADP <=> dATP. ATP + dADP <=> ADP + dATP (R01137, EC 2.7.4.6). Catalysed by nucleoside-diphosphate kinase: ndk (J8380_14355).
3) New starting compound: GDP => dGDP. dGDP + Thioredoxin disulfide + H2O <=> GDP + Thioredoxin (R02019, EC 1.17.4.1). Catalysed by ribonucleoside-diphosphate reductase alpha chain: J8380_06010; ribonucleoside-diphosphate reductase beta chain: J8380_06025.
4) dGDP <=> dGTP. ATP + dGDP <=> ADP + dGTP (R01857, EC 2.7.4.6). Catalysed by nucleoside-diphosphate kinase: ndk.
5) New starting compound: CDP => dCDP. dCDP + Thioredoxin disulfide + H2O <=> Thioredoxin + CDP (R02024, EC 1.17.4.1). Catalysed by ribonucleoside-diphosphate reductase alpha chain: J8380_06010; ribonucleoside-diphosphate reductase beta chain: J8380_06025.
6) dCDP <=> dCTP. ATP + dCDP <=> ADP + dCTP (R02326, EC 2.7.4.6). Catalysed by nucleoside-diphosphate kinase: ndk.
7) New starting compound: UDP <=> dUDP. dUDP + Thioredoxin disulfide + H2O <=> Thioredoxin + UDP (R02018, EC 1.17.4.1). Catalysed by ribonucleoside-diphosphate reductase alpha chain: J8380_06010; ribonucleoside-diphosphate reductase beta chain: J8380_06025.
8) dUDP <=> dUTP. ATP + dUDP <=> ADP + dUTP (R02331, EC 2.7.4.6). Catalysed by nucleoside-diphosphate kinase: ndk.

Pyrimidine deoxyribonucleotide biosynthesis, UDP => dTTP (module M00938, complete in this genome):
1) UDP <=> dUDP. Reaction R02018 (J8380_06010, J8380_06025), as in step 7 of module M00053.
2) dUDP <=> dUTP. Reaction R02331 (ndk), as in step 8 of module M00053.
3) dUTP => dUMP. dUTP + H2O <=> dUMP + Diphosphate (R02100, EC 3.6.1.23). Catalysed by dUTP diphosphatase: dut (J8380_12185).
4) dUMP => dTMP. dUMP + 5,10-Methylenetetrahydrofolate <=> Dihydrofolate + dTMP (R02101, EC 2.1.1.45). Catalysed by thymidylate synthase: J8380_14415.
5) dTMP => dTDP. ATP + dTMP <=> ADP + dTDP (R02094, EC 2.7.4.9). Catalysed by dTMP kinase: J8380_13210.
6) dTDP <=> dTTP. ATP + dTDP <=> ADP + dTTP (R02093, EC 2.7.4.6). Catalysed by nucleoside-diphosphate kinase: ndk.

Guanine ribonucleotide biosynthesis, IMP => GDP,GTP (module M00050, complete in this genome):
1) IMP => Xanthosine 5'-phosphate. IMP + NAD+ + H2O <=> Xanthosine 5'-phosphate + NADH + H+ (R01130, EC 1.1.1.205). Catalysed by IMP dehydrogenase: guaB (J8380_15170).
2) Xanthosine 5'-phosphate => GMP. ATP + Xanthosine 5'-phosphate + Ammonia <=> AMP + Diphosphate + GMP (R01230, EC 6.3.5.2). Catalysed by GMP synthase (glutamine-hydrolysing): guaA (J8380_15165), J8380_15800. Alternatively: ATP + Xanthosine 5'-phosphate + L-Glutamine + H2O <=> AMP + Diphosphate + GMP + L-Glutamate (R01231, EC 6.3.5.2). Catalysed by GMP synthase (glutamine-hydrolysing): guaA, J8380_15800.
3) GMP <=> GDP. ATP + GMP <=> ADP + GDP (R00332, EC 2.7.4.8). Catalysed by guanylate kinase: gmk (J8380_08215).
4) GDP <=> GTP. ATP + GDP <=> ADP + GTP (R00330, EC 2.7.4.6). Catalysed by nucleoside-diphosphate kinase: ndk.

Pyrimidine ribonucleotide biosynthesis, UMP => UDP/UTP,CDP/CTP (module M00052, complete in this genome):
1) UMP <=> UDP. ATP + UMP <=> ADP + UDP (R00158, EC 2.7.4.22). Catalysed by uridylate kinase: J8380_17080.
2) UDP <=> UTP. ATP + UDP <=> ADP + UTP (R00156, EC 2.7.4.6). Catalysed by nucleoside-diphosphate kinase: ndk.
3) UTP => CTP. ATP + UTP + Ammonia <=> ADP + Orthophosphate + CTP (R00571, EC 6.3.4.2). Catalysed by CTP synthase: J8380_11370. Alternatively: ATP + UTP + L-Glutamine + H2O <=> ADP + Orthophosphate + CTP + L-Glutamate (R00573, EC 6.3.4.2). Catalysed by CTP synthase: J8380_11370.
4) CTP <=> CDP. ATP + CDP <=> ADP + CTP (R00570, EC 2.7.4.6). Catalysed by nucleoside-diphosphate kinase: ndk.

Adenine ribonucleotide biosynthesis, IMP => ADP,ATP (module M00049, complete in this genome):
1) IMP => N6-(1,2-Dicarboxyethyl)-AMP. GTP + IMP + L-Aspartate <=> GDP + Orthophosphate + N6-(1,2-Dicarboxyethyl)-AMP (R01135, EC 6.3.4.4). Catalysed by adenylosuccinate synthase: J8380_10705.
2) N6-(1,2-Dicarboxyethyl)-AMP => AMP. N6-(1,2-Dicarboxyethyl)-AMP <=> Fumarate + AMP (R01083, EC 4.3.2.2). Catalysed by adenylosuccinate lyase: purB (J8380_16480).
3) AMP <=> ADP. ATP + AMP <=> 2 ADP (R00127, EC 2.7.4.3). Catalysed by adenylate kinase: adk (J8380_05605).
4) ADP <=> ATP. ATP + NDP <=> ADP + Nucleoside triphosphate (R00331, EC 2.7.4.6). Catalysed by nucleoside-diphosphate kinase: ndk.

Adenine ribonucleotide degradation, AMP => Urate (module M00958, partly present):
1) AMP => IMP. Reaction R00181. No gene is listed for this step.
2) IMP => Inosine. IMP + H2O <=> Inosine + Orthophosphate (R01126, EC 3.1.3.5, 3.1.3.-). Catalysed by 5'-nucleotidase: J8380_15700; 5'/3'-nucleotidase: surE (J8380_15625); GMP/IMP 5'-nucleotidase: yrfG (J8380_08220).
3) From the substrate of step 1: AMP => Adenosine. AMP + H2O <=> Adenosine + Orthophosphate (R00183, EC 3.1.3.5). Catalysed by 5'-nucleotidase: J8380_15700; 5'/3'-nucleotidase: surE.
4) Adenosine => Inosine. Adenosine + H2O <=> Inosine + Ammonia (R01560, EC 3.5.4.4). Catalysed by purine-nucleoside/S-methyl-5'-thioadenosine phosphorylase / adenosine deaminase: pgeF (J8380_14485).
5) Inosine <=> Hypoxanthine. Inosine + Orthophosphate <=> Hypoxanthine + alpha-D-Ribose 1-phosphate (R01863, EC 2.4.2.1). Catalysed by purine-nucleoside/S-methyl-5'-thioadenosine phosphorylase / adenosine deaminase: pgeF; purine/pyrimidine-nucleoside phosphorylase: J8380_13945.
6) Hypoxanthine => Xanthine. Reaction R01768 or R01769. No gene is listed for this step.
7) Xanthine => Urate. Reaction R02103 or R02107. No gene is listed for this step.

Guanine ribonucleotide degradation, GMP => Urate (module M00959, partly present):
1) GMP => Guanosine. GMP + H2O <=> Guanosine + Orthophosphate (R01227, EC 3.1.3.5, 3.1.3.-). Catalysed by 5'-nucleotidase: J8380_15700; 5'/3'-nucleotidase: surE; GMP/IMP 5'-nucleotidase: yrfG.
2) Guanosine <=> Guanine. Guanosine + Orthophosphate <=> Guanine + alpha-D-Ribose 1-phosphate (R02147, EC 2.4.2.1). Catalysed by purine-nucleoside/S-methyl-5'-thioadenosine phosphorylase / adenosine deaminase: pgeF; purine/pyrimidine-nucleoside phosphorylase: J8380_13945.
3) Guanine => Xanthine. Reaction R01676. No gene is listed for this step.
4) Xanthine => Urate. Reaction R02103 or R02107. No gene is listed for this step.

Further reactions:
* Hypoxanthine => IMP. IMP + Diphosphate <=> Hypoxanthine + 5-Phospho-alpha-D-ribose 1-diphosphate (R01132, EC 2.4.2.8). Catalysed by hypoxanthine phosphoribosyltransferase: J8380_11680.
* dGTP => Deoxyguanosine. dGTP + H2O <=> Deoxyguanosine + Triphosphate (R01856, EC 3.1.5.1). Catalysed by dGTPase: J8380_01660.
* dGMP => Deoxyguanosine. dGMP + H2O <=> Deoxyguanosine + Orthophosphate (R01968, EC 3.1.3.5). Catalysed by 5'-nucleotidase: J8380_15700; 5'/3'-nucleotidase: surE.
* Guanine => GMP. GMP + Diphosphate <=> Guanine + 5-Phospho-alpha-D-ribose 1-diphosphate (R01229, EC 2.4.2.8). Catalysed by hypoxanthine phosphoribosyltransferase: J8380_11680.
* dGMP <=> dGDP. ATP + dGMP <=> ADP + dGDP (R02090, EC 2.7.4.8). Catalysed by guanylate kinase: gmk.
* Uracil => UMP. UMP + Diphosphate <=> Uracil + 5-Phospho-alpha-D-ribose 1-diphosphate (R00966, EC 2.4.2.9). Catalysed by pyrimidine operon attenuation protein / uracil phosphoribosyltransferase: pyrR (J8380_07020).
* UMP => Uridine. UMP + H2O <=> Uridine + Orthophosphate (R00963, EC 3.1.3.5). Catalysed by 5'-nucleotidase: J8380_15700; 5'/3'-nucleotidase: surE.
* Uridine <=> Uracil. Uridine + Orthophosphate <=> Uracil + alpha-D-Ribose 1-phosphate (R01876, EC 2.4.2.2). Catalysed by purine/pyrimidine-nucleoside phosphorylase: J8380_13945.
* CMP => Cytidine. CMP + H2O <=> Cytidine + Orthophosphate (R00511, EC 3.1.3.5). Catalysed by 5'-nucleotidase: J8380_15700; 5'/3'-nucleotidase: surE.
* CMP <=> CDP. ATP + CMP <=> ADP + CDP (R00512, EC 2.7.4.25). Catalysed by CMP/dCMP kinase: J8380_13120.
* Cytidine <=> Cytosine. Cytidine + Orthophosphate <=> Cytosine + alpha-D-Ribose 1-phosphate (R02296, EC 2.4.2.2). Catalysed by purine/pyrimidine-nucleoside phosphorylase: J8380_13945.
* dUMP => dUDP. ATP + dUMP <=> ADP + dUDP (R02098, EC 2.7.4.9). Catalysed by dTMP kinase: J8380_13210.
* dUMP => Deoxyuridine. dUMP + H2O <=> Deoxyuridine + Orthophosphate (R02102, EC 3.1.3.5). Catalysed by 5'-nucleotidase: J8380_15700; 5'/3'-nucleotidase: surE.
* dCMP => Deoxycytidine. dCMP + H2O <=> Deoxycytidine + Orthophosphate (R01664, EC 3.1.3.5). Catalysed by 5'-nucleotidase: J8380_15700; 5'/3'-nucleotidase: surE.
* dCMP <=> dCDP. ATP + dCMP <=> ADP + dCDP (R01665, EC 2.7.4.25). Catalysed by CMP/dCMP kinase: J8380_13120.
* dCTP => dUTP. dCTP + H2O <=> dUTP + Ammonia (R02325, EC 3.5.4.13). Catalysed by dCTP deaminase: J8380_13020.
* dTMP => Thymidine. dTMP + H2O <=> Thymidine + Orthophosphate (R01569, EC 3.1.3.5). Catalysed by 5'-nucleotidase: J8380_15700; 5'/3'-nucleotidase: surE.
* Thymidine <=> Thymine. Thymidine + Orthophosphate <=> Thymine + 2-Deoxy-D-ribose 1-phosphate (R01570, EC 2.4.2.2). Catalysed by purine/pyrimidine-nucleoside phosphorylase: J8380_13945.
* dTTP => dTMP. dTTP + H2O <=> dTMP + Diphosphate (R11323, EC 3.6.1.9, 3.6.1.-). Catalysed by nucleoside triphosphate diphosphatase: mazG (J8380_02415); nucleoside triphosphate pyrophosphatase: maf (J8380_13975).
* Adenosine <=> Adenine. Adenosine + Orthophosphate <=> Adenine + alpha-D-Ribose 1-phosphate (R01561, EC 2.4.2.1). Catalysed by purine-nucleoside/S-methyl-5'-thioadenosine phosphorylase / adenosine deaminase: pgeF; purine/pyrimidine-nucleoside phosphorylase: J8380_13945.
* Xanthine => Xanthosine 5'-phosphate. Xanthosine 5'-phosphate + Diphosphate <=> Xanthine + 5-Phospho-alpha-D-ribose 1-diphosphate (R02142, EC 2.4.2.8). Catalysed by hypoxanthine phosphoribosyltransferase: J8380_11680.
* Xanthosine 5'-phosphate => Xanthosine. Xanthosine 5'-phosphate + H2O <=> Xanthosine + Orthophosphate (R02719, EC 3.1.3.5). Catalysed by 5'-nucleotidase: J8380_15700; 5'/3'-nucleotidase: surE.
* Xanthosine <=> Xanthine. Xanthosine + Orthophosphate <=> Xanthine + alpha-D-Ribose 1-phosphate (R02297, EC 2.4.2.1). Catalysed by purine/pyrimidine-nucleoside phosphorylase: J8380_13945.
* ATP => AMP. ATP + H2O <=> AMP + Diphosphate (R00087, EC 3.6.1.9). Catalysed by nucleoside triphosphate diphosphatase: mazG.
* GTP => GMP. GTP + H2O <=> GMP + Diphosphate (R00426, EC 3.6.1.9). Catalysed by nucleoside triphosphate diphosphatase: mazG.
* UTP => UMP. UTP + H2O <=> UMP + Diphosphate (R00662, EC 3.6.1.9, 3.6.1.-). Catalysed by nucleoside triphosphate diphosphatase: mazG; nucleoside triphosphate pyrophosphatase: maf.
* CTP => CMP. CTP + H2O <=> CMP + Diphosphate (R00515, EC 3.6.1.9, 3.6.1.-). Catalysed by nucleoside triphosphate diphosphatase: mazG; nucleoside triphosphate pyrophosphatase: maf.
* XTP => Xanthosine 5'-phosphate. XTP + H2O <=> Xanthosine 5'-phosphate + Diphosphate (R02720, EC 3.6.1.66). Catalysed by XTP/dITP diphosphohydrolase: rdgB (J8380_06515).
* dIDP <=> dITP. ATP + dIDP <=> ADP + dITP (R03530, EC 2.7.4.6). Catalysed by nucleoside-diphosphate kinase: ndk.
* dITP => 2'-Deoxyinosine 5'-phosphate. dITP + H2O <=> 2'-Deoxyinosine 5'-phosphate + Diphosphate (R03531, EC 3.6.1.66). Catalysed by XTP/dITP diphosphohydrolase: rdgB.
* 2'-Deoxyinosine 5'-phosphate => Deoxyinosine. 2'-Deoxyinosine 5'-phosphate + H2O <=> Deoxyinosine + Orthophosphate (R12958, EC 3.1.3.5). Catalysed by 5'-nucleotidase: J8380_15700; 5'/3'-nucleotidase: surE.
* IDP <=> ITP. ATP + IDP <=> ADP + ITP (R00722, EC 2.7.4.6). Catalysed by nucleoside-diphosphate kinase: ndk.
* dAMP <=> dADP. ATP + dAMP <=> ADP + dADP (R01547, EC 2.7.4.3). Catalysed by adenylate kinase: adk.
* dAMP => Deoxyadenosine. dAMP + H2O <=> Deoxyadenosine + Orthophosphate (R02088, EC 3.1.3.5). Catalysed by 5'-nucleotidase: J8380_15700; 5'/3'-nucleotidase: surE.

Modules complete in this genome:
* Adenine ribonucleotide biosynthesis, IMP => ADP,ATP (M00049)
* Guanine ribonucleotide biosynthesis, IMP => GDP,GTP (M00050)
* Pyrimidine ribonucleotide biosynthesis, UMP => UDP/UTP,CDP/CTP (M00052)
* Deoxyribonucleotide biosynthesis, ADP/GDP/CDP/UDP => dATP/dGTP/dCTP/dUTP (M00053)
* Pyrimidine deoxyribonucleotide biosynthesis, UDP => dTTP (M00938)
